blankName (saracardoso/Metabolic_Models): Pyrimidine metabolism
Organism: Homo sapiens
73 reactions and 75 genes.

- ADP + CTP <-> ATP + CDP in the mitochondria. MAR04030 (EC 2.7.4.6), encoded by NME1-NME2 or NME3 or NME4 or NME5 or NME7 or NME6 or NME1 or NME2. PMID 132087.
- ADP + dCTP -> ATP + dCDP in the cytosol. MAR04670 (EC 2.7.4.6), encoded by NME1-NME2 or NME3 or NME4 or NME5 or NME7 or NME6 or NME1 or NME2. PMID 11768308, 2546816, 2832402. Closed in the default model.
- ADP + dCDP <-> ATP + dCMP in the cytosol. MAR04512 (EC 2.7.4.14), encoded by CMPK1. PMID 10462544, 11912132.
- dCMP + H2O -> deoxycytidine + Pi in the cytosol. MAR04510 (EC 3.1.3.5), encoded by ACP3 or NT5C2 or NT5C1A or NT5C3A or NT5C or NT5E or NT5C3B or RBAK or NT5C1B or NT5M or NT5C1B-RDH14. PMID 11690631, 17405878, 6284244, 7999131. Closed in the default model.
- ATP + deoxycytidine -> ADP + dCMP + H+ in the cytosol. MAR04513 (EC 2.7.1.74), encoded by DCK. PMID 12036920, 1657002, 213049, 8399394, 9342341, 9593124.
- deoxycytidine + H2O -> deoxyuridine + NH3 in the cytosol. MAR04514 (EC 3.5.4.14), encoded by AICDA or CDA. Closed in the default model.
- deoxyuridine + dGTP -> dGDP + dUMP + H+ in the cytosol. MAR06623 (EC 2.7.1.21), encoded by TK1. PMID 11812127.
- dUMP + H2O -> deoxyuridine + Pi in the cytosol. MAR04642 (EC 3.1.3.-), encoded by NT5C or NT5M. Closed in the default model.
- 5,10-methylene-THF + dUMP <-> dihydrofolate + dTMP in the cytosol. MAR04644 (EC 2.1.1.45), encoded by TYMS. PMID 15375535, 15992031, 34155, 3567221, 8621617.
- dTMP + H2O -> Pi + thymidine in the cytosol. MAR04056 (EC 3.1.3.5, 3.1.3.35), encoded by ACP3 or NT5C2 or NT5C1A or NT5C3A or NT5C or NT5E or NT5C3B or RBAK or NT5C1B or NT5M or NT5C1B-RDH14. PMID 14235544, 15262124, 15990964.
- 2-deoxy-D-ribose-1-phosphate + thymine <-> Pi + thymidine in the cytosol. MAR04485 (EC 2.4.2.1, 2.4.2.4), encoded by TYMP or PNP. PMID 15262124, 15990964.
- ADP + dTDP <-> ATP + dTMP in the cytosol. MAR04637 (EC 2.7.4.12, 2.7.4.9), encoded by DTYMK. PMID 8845311.
- ATP + dUDP -> ADP + dUTP in the mitochondria. MAR04675 (EC 2.7.4.6), encoded by NME1-NME2 or NME3 or NME4 or NME5 or NME7 or NME6 or NME1 or NME2. PMID 132087. Closed in the default model.
- dUTP + H2O -> dUMP + H+ + PPi in the mitochondria. MAR04643 (EC 3.6.1.23, 3.6.1.19), encoded by ITPA or DUT. PMID 8631816.
- dUTP + H2O + oxidized thioredoxin <-> thioredoxin + UTP in the mitochondria. MAR06621 (EC 1.17.4.1), encoded by (RRM2B and TXN2 and RRM1 and RRM2) or (RRM2B and TXN and RRM1 and RRM2). PMID 6997299, 8483833.
- thioredoxin + UTP -> dUTP + H2O + oxidized thioredoxin in the mitochondria. Ribonucleoside-Diphosphate Reductase (EC 1.17.4.1), no gene assigned. PMID 6997299, 8483833. Closed in the default model.
- dADP + dTTP -> dATP + dTDP in the mitochondria. MAR06615 (EC 2.7.4.6), encoded by NME1-NME2 or NME3 or NME4 or NME5 or NME7 or NME6 or NME1 or NME2. PMID 3026468. Closed in the default model.
- dADP + dTDP <-> dATP + dTMP in the mitochondria. MAR06612 (EC 2.7.4.9), encoded by DTYMK. PMID 8024690.
- dTMP + H2O -> Pi + thymidine in the mitochondria. MAR04484 (EC 3.1.3.5, 3.1.3.35), encoded by ACP3 or NT5C2 or NT5C1A or NT5C3A or NT5C or NT5E or NT5C3B or RBAK or NT5C1B or NT5M or NT5C1B-RDH14. PMID 14235544, 15262124, 15990964.
- ATP + dTMP -> ADP + dTDP in the mitochondria. DTMP Kinase in Mitochondria, encoded by DTYMK. PMID 17403938.
- dADP + dTTP -> dATP + dTDP in the nucleus. MAR06616 (EC 2.7.4.6), encoded by NME1-NME2 or NME3 or NME4 or NME5 or NME7 or NME6 or NME1 or NME2. PMID 3026468. Closed in the default model.
- 2-methyl-3-oxopropanoate + alanine -> D-3-amino-isobutanoate + pyruvate in the mitochondria. MAR03793 (EC 2.6.1.40), encoded by AGXT2. PMID 5773299. Closed in the default model.
- H+ + NADPH + oxidized thioredoxin -> NADP+ + thioredoxin in the cytosol. MAR03931 (EC 1.8.1.9), encoded by TXNRD2 or TXNRD3 or TXNRD1. PMID 10462449, 11060283, 15110392.
- ADP + UDP <-> ATP + UMP in the cytosol. MAR04008 (EC 2.7.4.14, 2.7.4.4), encoded by CMPK1. PMID 10462544, 11912132, 132087, 7581800, 8867780.
- H2O + UMP -> Pi + uridine in the cytosol. MAR03970 (EC 3.1.3.5), encoded by NT5C2 or NT5C1A or NT5C3A or NT5C or NT5E or NT5C3B or NT5C1B or NT5M or NT5C1B-RDH14.
- ITP + uridine -> H+ + IDP + UMP in the cytosol. MAR03969 (EC 2.7.1.48), encoded by UCK1 or UCK2.
- Pi + uridine <-> ribose-1-phosphate + uracil in the cytosol. MAR04579 (EC 2.4.2.3), encoded by UPP2 or UPP1. PMID 8339277.
- PRPP + uracil -> PPi + UMP in the cytosol. MAR04343 (EC 2.4.2.9), encoded by UPRT.
- 5,6-Dihydrouracil + NADP+ <-> H+ + NADPH + uracil in the cytosol. MAR04345 (EC 1.3.1.2), encoded by DPYD. PMID 15450176, 8429016.
- ATP + uridine -> ADP + H+ + UMP in the cytosol. MAR05299 (EC 2.7.1.48), encoded by UCK1 or UCK2 or UCKL1. PMID 11306702, 9923963.
- dUTP + uridine -> dUDP + H+ + UMP in the cytosol. MAR05352 (EC 2.7.1.48), encoded by UCK1 or UCK2 or UCKL1. PMID 11306702, 11494055, 64250, 9923963.
- ADP + dUTP <-> ATP + dUDP in the cytosol. MAR04673 (EC 2.7.4.6), encoded by NME1-NME2 or NME3 or NME4 or NME5 or NME7 or NME6 or NME1 or NME2. PMID 132087.
- 2 ATP + glutamine + H2O + HCO3- -> 2 ADP + carbamoyl-phosphate + glutamate + 2 H+ + Pi in the cytosol. MAR04034 (EC 6.3.5.5), encoded by CAD. PMID 2472341, 29209, 8089153.
- H+ + orotidine-5-phosphate -> CO2 + UMP in the cytosol. MAR04036 (EC 4.1.1.23), encoded by UMPS. PMID 856170, 8631878, 9042911.
- H2O + UDP -> H+ + Pi + UMP in the endoplasmic reticulum. MAR04059 (EC 3.6.1.5, 3.6.1.6), encoded by ENTPD2 or ENTPD1 or ENTPD3 or CANT1 or ENTPD5 or ENTPD8 or ENTPD4 or ENTPD6. PMID 10858452.
- H2O + UDP -> H+ + Pi + UMP in the extracellular. MAR04060 (EC 3.6.1.5, 3.6.1.6), encoded by ENTPD2 or ENTPD1 or ENTPD3 or CANT1 or ENTPD5 or ENTPD8 or ENTPD4 or ENTPD6. PMID 10858452. Closed in the default model.
- H2O + UDP-glucose -> glucose-1-phosphate + 2 H+ + UMP in the cytosol. MAR04127 (EC 3.6.1.8, 3.6.1.9, 3.6.1.45), encoded by ENPP3 or NUDT14 or ENPP1. PMID 11579996, 11946484, 12429023, 12846830, 1315502, 2822037, 2848456, 3001038, 4403504, 7532398, 7860751, 8001561. Closed in the default model.
- CMP + H2O -> cytidine + Pi in the cytosol. MAR04177 (EC 3.1.3.5), encoded by ACP3 or NT5C2 or NT5C1A or NT5C3A or NT5C or NT5E or NT5C3B or RBAK or NT5C1B or NT5M or NT5C1B-RDH14. PMID 7479738.
- cytidine + GTP -> CMP + GDP + H+ in the cytosol. MAR04182 (EC 2.7.1.-), encoded by FAM20B or FN3KRP or NOL9 or FN3K or FGGY. Closed in the default model.
- cytidine + H2O -> NH3 + uridine in the cytosol. MAR04580 (EC 3.5.4.5), encoded by AICDA or CDA or APOBEC4. PMID 17066440, 17560270, 17640070, 17672864, 18306229. Closed in the default model.
- cytidine + dUTP -> CMP + dUDP + H+ in the cytosol. MAR04676 (EC 2.7.1.48), encoded by UCK1 or UCK2 or UCKL1. PMID 11306702, 9923963.
- CMP + H2O -> cytidine + Pi in the extracellular. MAR04179 (EC 3.1.3.5), encoded by ACP3 or NT5C2 or NT5C1A or NT5C3A or NT5C or NT5E or NT5C3B or RBAK or NT5C1B or NT5M or NT5C1B-RDH14. PMID 7479738. Closed in the default model.
- CTP + H2O -> CDP + H+ + Pi in the extracellular. MAR04192 (EC 3.6.1.5), encoded by ENTPD1 or ENTPD3 or ENTPD8. PMID 15652174, 16752921, 17095758.
- CDP + H2O -> CMP + H+ + Pi in the extracellular. MAR04183 (EC 3.6.1.5), encoded by ENTPD1 or ENTPD3 or ENTPD8. PMID 15652174, 16752921, 17095758. Closed in the default model.
- H+ + PEP + UDP -> pyruvate + UTP in the cytosol. MAR04210 (EC 2.7.1.40), encoded by PKM or PKLR. PMID 1009117, 7154942. Closed in the default model.
- dTDP + H+ + PEP <-> dTTP + pyruvate in the cytosol. MAR06627 (EC 2.7.1.40), encoded by PKM or PKLR. PMID 8967971, 10585400.
- dADP + dTTP -> dATP + dTDP in the cytosol. MAR06614 (EC 2.7.4.6), encoded by NME1-NME2 or NME3 or NME4 or NME5 or NME7 or NME6 or NME1 or NME2. PMID 3026468. Closed in the default model.
- ADP + dTTP -> ATP + dTDP in the cytosol. MAR04635 (EC 2.7.4.6), encoded by NME1-NME2 or NME3 or NME4 or NME5 or NME7 or NME6 or NME1 or NME2. PMID 132087. Closed in the default model.
- ADP + UTP -> ATP + UDP in the cytosol. MAR04006 (EC 2.7.4.6), encoded by NME1-NME2 or NME3 or NME4 or NME5 or NME7 or NME6 or NME1 or NME2. PMID 132087. Closed in the default model.
- ATP + NH3 + UTP -> ADP + CTP + H+ + Pi in the cytosol. MAR04032 (EC 6.3.4.2), encoded by CTPS2 or CTPS1. PMID 10064135, 7695960, 8365402, 932036. Closed in the default model.
- ADP + CTP -> ATP + CDP in the cytosol. MAR04028 (EC 2.7.4.6), encoded by NME1-NME2 or NME3 or NME4 or NME5 or NME7 or NME6 or NME1 or NME2. PMID 132087. Closed in the default model.
- ATP + glutamine + H2O + UTP -> ADP + CTP + glutamate + 2 H+ + Pi in the cytosol. MAR04194 (EC 6.3.4.2), encoded by CTPS2 or CTPS1. PMID 16820675, 932036. Closed in the default model.
- H2O + UTP -> H+ + PPi + UMP in the extracellular. MAR04211 (EC 3.6.1.19), encoded by ITPA. PMID 15652174, 16752921, 17095758.
- 5,6-Dihydrouracil + H2O -> 3-ureidopropionate + H+ in the cytosol. MAR04346 (EC 3.5.2.2), encoded by DPYSL2 or DPYSL3 or DPYS. PMID 2827580. Closed in the default model.
- H+ + NADH + thymine -> dihydrothymine + NAD+ in the cytosol. MAR04470 (EC 1.3.1.2), encoded by DPYD. PMID 1260500, 8615641.
- dihydrothymine + H2O -> 3-ureidoisobutyrate + H+ in the cytosol. MAR04736 (EC 3.5.2.2), encoded by DPYS. PMID 17065093. Closed in the default model.
- 3-ureidoisobutyrate + H+ + H2O -> CO2 + D-3-amino-isobutanoate + NH3 in the cytosol. MAR04819 (EC 3.5.1.6), encoded by UPB1. PMID 10542323, 3678231. Closed in the default model.
- 3-ureidoisobutyrate + 2 H+ + H2O -> CO2 + D-3-amino-isobutanoate + NH4+ in the cytosol. Beta-Ureidopropionase (D-3-Amino-Isobutanoate Forming) (EC 3.5.1.6), encoded by UPB1. PMID 11508704, 5773299. Closed in the default model.
- H+ + NADH + thymine -> dihydrothymine + NAD+ in the mitochondria. MAR04471 (EC 1.3.1.2), encoded by DPYD. PMID 1260500, 8615641.
- H+ + NADPH + thymine -> dihydrothymine + NADP+ in the cytosol. MAR04472 (EC 1.3.1.2), encoded by DPYD. PMID 15450176.
- orotidine-5-phosphate + PPi <-> orotate + PRPP in the cytosol. MAR04577 (EC 2.4.2.10), encoded by UMPS. PMID 6338005.
- (S)-dihydroorotate [cytosol] + ubiquinone [mitochondria] <-> orotate [cytosol] + ubiquinol [mitochondria]. MAR04575 (EC 1.3.5.2, 1.3.1.14), encoded by DHODH. PMID 184741, 199900, 216313, 2540819, 3733756, 6186531, 7196415, 8925840, 9179295.
- (S)-dihydroorotate + H2O -> H+ + N-carbamoyl-L-aspartate in the cytosol. MAR04608 (EC 3.5.2.3), encoded by CAD. PMID 2903106, 4831620. Closed in the default model.
- H+ + N-carbamoyl-L-aspartate + Pi -> aspartate + carbamoyl-phosphate in the cytosol. MAR04050 (EC 2.1.3.2), encoded by CAD. PMID 13319326, 29209. Closed in the default model.
- dCTP + H2O -> dUTP + NH3 in the cytosol. MAR04672 (EC 3.5.4.13), no gene assigned. Closed in the default model.
- dUTP + H2O -> dUMP + H+ + PPi in the cytosol. DUTP Diphosphatase, no gene assigned. Closed in the default model.
- thioredoxin + UTP -> dUTP + H2O + oxidized thioredoxin in the nucleus. MAR06622 (EC 1.17.4.1), encoded by (RRM2B and TXN2 and RRM1 and RRM2) or (RRM2B and TXN and RRM1 and RRM2). PMID 6997299, 8483833.
- deoxyuridine + dGTP -> dGDP + dUMP + H+ in the mitochondria. MAR06624 (EC 2.7.1.21), encoded by TK2. PMID 11812127.
- 2-deoxy-D-ribose-1-phosphate + H2O -> deoxyribose + Pi in the cytosol. MAR08072, no gene assigned. Closed in the default model.
- cytosine + H2O -> NH3 + uracil in the cytosol. MAR08637, no gene assigned.
- H2O + dGTP <-> H+ + PPi + dGMP in the extracellular. 2-Deoxyguanosine 5-Triphosphate Pyrophosphohydrolase (EC 3.6.1.19), encoded by ITPA. PMID 15652174, 16752921, 17095758.
- H2O + dTTP -> H+ + Pi + dTDP in the extracellular. DTTP Nucleotidohydrolase (EC 3.6.1.39), encoded by ENTPD1 or ENTPD3 or ENTPD8. PMID 1320895, 6097526, 6297538. Closed in the default model.
- H2O + dTDP -> H+ + Pi + dTMP in the extracellular. DTDP Diphosphohydrolase (EC 3.6.1.5), encoded by ENTPD1 or ENTPD3 or ENTPD8. PMID 15652174, 16752921, 17095758. Closed in the default model.